KBase model GCF_000025345.1: Vitamin B6 metabolism
Organism: Geodermatophilus obscurus DSM 43160
9 reactions and 9 genes.
The model file names no subsystems; reactions are grouped by the subsystem or pathway that their identifiers have in BiGG, VMH, KEGG or MetaCyc, so a group may be only a fragment of its pathway.

reaction | equation | compartment | EC | gene rule | PMID
D-erythrose 4-phosphate:NAD+ oxidoreductase | H2O + NAD + D-Erythrose4-phosphate → NADH + 2 H+ + 4-Phosphoerythronate | cytosol | 1.2.1.72 | GOBS_RS10010 | -
ATP:pyridoxal 5'-phosphotransferase | ATP + Pyridoxal ⇌ ADP + Pyridoxal phosphate + H+ | cytosol | 2.7.1.35 | GOBS_RS10855 | -
O-Phospho-4-hydroxy-L-threonine phospho-lyase (adding water) | H2O + 4-(Phosphonooxy)-threonine → Phosphate + 4-Hydroxy-L-threonine | cytosol | 4.2.3.1 | GOBS_RS03880 and GOBS_RS20285 and GOBS_RS15030 | -
ATP:pyridoxine 5'-phosphotransferase | ATP + Pyridoxol ⇌ ADP + H+ + Pyridoxine phosphate | cytosol | 2.7.1.-, 2.7.1.35 | GOBS_RS10855 | -
Pyridoxine 5-phosphate:oxygen oxidoreductase (deaminating) | O2 + Pyridoxine phosphate → Pyridoxal phosphate + H2O2 | cytosol | 1.4.3.5 | GOBS_RS04125 | -
ATP:pyridoxal 5'-phosphotransferase | ATP + PM ⇌ ADP + H+ + Pyridoxamine phosphate | cytosol | 2.7.1.35 | GOBS_RS10855 | -
Pyridoxamine-5'-phosphate:oxygen oxidoreductase (deaminating) | H2O + O2 + Pyridoxamine phosphate → NH3 + Pyridoxal phosphate + H2O2 | cytosol | 1.4.3.5 | GOBS_RS04125 | -
Pyridoxal 5-phosphate synthase | L-Glutamine + Glyceraldehyde3-phosphate + D-Ribulose5-phosphate → 3 H2O + Phosphate + Pyridoxal phosphate + L-Glutamate + H+ | cytosol | - | GOBS_RS15545 or GOBS_RS15555 | -
O-Phospho-4-hydroxy-L-threonine:2-oxoglutarate aminotransferase | 2-Oxoglutarate + 4-(Phosphonooxy)-threonine ⇌ L-Glutamate + 2-Oxo-3-hydroxy-4-phosphobutanoate | cytosol | 2.6.1.52 | GOBS_RS04115 | -

Genes: GOBS_RS10010, GOBS_RS04125, GOBS_RS10855, GOBS_RS03880, GOBS_RS20285, GOBS_RS15030, GOBS_RS15545, GOBS_RS15555, GOBS_RS04115